SRR9222326.asm1 (Gibbons-Lab/2021_microbiome_course_data): PHAs Metabolism
Organism: an organism or community that the file does not name
56 reactions and 1 gene.
The model file names no subsystems; reactions are grouped by the subsystem or pathway that their identifiers have in BiGG, VMH, KEGG or MetaCyc, so a group may be only a fragment of its pathway.

- (R)-3-Hydroxyoctanoyl-[acyl-carrier protein] + CoA <=> Acyl carrier protein + (R)-Hydroxyoctanoyl-CoA in the cytosol. 3 Hydroxyacyl ACPCoA Transacylase, no gene assigned.
- (R)-Hydroxyoctanoyl-CoA <=> H2O + Trans-Oct-2-enoyl-CoA in the cytosol. 3 hydroxyacyl Coa dehydratase   3R  3 hydroxyoctanoyl CoA, no gene assigned.
- (R)-Hydroxyoctanoyl-CoA + H2O => 3 hydroxyoctanoic acid + CoA + H+ in the cytosol. R hydroxy acyl CoA thioesterase  C80, no gene assigned.
- 3 hydroxyoctanoic acid + ATP + CoA => (R)-Hydroxyoctanoyl-CoA + AMP + Diphosphate in the cytosol. R 3 Hydroxyacid Acyl CoA Synthetase  C80, encoded by k141_28_20.
- 3 Hydroxy 4Z decenic acid + ATP + CoA => 3 Hydroxy 4Z decenoyl CoA + AMP + Diphosphate in the cytosol. R 3 Hydroxyacid Acyl CoA Synthetase  C101, encoded by k141_28_20.
- 3 Hydroxy 4Z decenoyl CoA <=> 2 trans 4 cis decadienoyl CoA + H2O in the cytosol. 3 hydroxyacyl Coa dehydratase   R  3 hydroxy  4Z  decenyl CoA, no gene assigned.
- ATP + (R)-3-Hydroxybutanoate + CoA => (R)-3-Hydroxybutyryl-CoA + AMP + Diphosphate in the cytosol. R 3 Hydroxyacid Acyl CoA Synthetase  C40, encoded by k141_28_20.
- 3 hydroxydecanoic acid + ATP + CoA => (R)-Hydroxydecanoyl-CoA + AMP + Diphosphate in the cytosol. R 3 Hydroxyacid Acyl CoA Synthetase  C100, encoded by k141_28_20.
- (R)-Hydroxydecanoyl-CoA + H2O => 3 hydroxydecanoic acid + CoA + H+ in the cytosol. R hydroxy acyl CoA thioesterase  C100, no gene assigned.
- 3 Hydroxydodecanoic acid + ATP + CoA => (R)-3-Hydroxydodecanoyl-CoA + AMP + Diphosphate in the cytosol. R 3 Hydroxyacid Acyl CoA Synthetase  C120, encoded by k141_28_20.
- (R)-3-Hydroxydodecanoyl-CoA + H2O => 3 Hydroxydodecanoic acid + CoA + H+ in the cytosol. R hydroxy acyl CoA thioesterase  C120, no gene assigned.
- 3 Hydroxydodecanoic 5 en acid + ATP + CoA => (R)-Hydroxydodecanoyl-5-en-CoA + AMP + Diphosphate in the cytosol. R 3 Hydroxyacid Acyl CoA Synthetase  C121, encoded by k141_28_20.
- (R)-Hydroxydodecanoyl-5-en-CoA + H2O => 3 Hydroxydodecanoic 5 en acid + CoA + H+ in the cytosol. R hydroxy acyl CoA thioesterase  C121, no gene assigned.
- 3 Hydroxydodecanoic 6 en acid + ATP + CoA => 3 hydroxy 6Z dodedecenyl CoA + AMP + Diphosphate in the cytosol. R 3 Hydroxyacid Acyl CoA Synthetase  C121d6, encoded by k141_28_20.
- 3 hydroxy 6Z dodedecenyl CoA + H2O => 3 Hydroxydodecanoic 6 en acid + CoA + H+ in the cytosol. R hydroxy acyl CoA thioesterase  C121d6, no gene assigned.
- 3 Hydroxytetradecanoic acid + ATP + CoA => (R)-3-hydroxytetradecanoyl-coa + AMP + Diphosphate in the cytosol. R 3 Hydroxyacid Acyl CoA Synthetase  C140, encoded by k141_28_20.
- (R)-3-hydroxytetradecanoyl-coa + H2O => 3 Hydroxytetradecanoic acid + CoA + H+ in the cytosol. R hydroxy acyl CoA thioesterase  C140, no gene assigned.
- 3 hydroxy cis myristol 7 en + ATP + CoA => (R)-3-hydroxy-cis-myristol-7-eoyl-CoA + AMP + Diphosphate in the cytosol. R 3 Hydroxyacid Acyl CoA Synthetase  C141, encoded by k141_28_20.
- (R)-3-hydroxy-cis-myristol-7-eoyl-CoA + H2O => 3 hydroxy cis myristol 7 en + CoA + H+ in the cytosol. R hydroxy acyl CoA thioesterase  C141, no gene assigned.
- 3 hydroxy 5Z tetradecenic acid + ATP + CoA => 3 hydroxy 5Z tetradecenyl CoA + AMP + Diphosphate in the cytosol. R 3 Hydroxyacid Acyl CoA Synthetase  C141, encoded by k141_28_20.
- 3 hydroxy 5Z tetradecenyl CoA + H2O => 3 hydroxy 5Z tetradecenic acid + CoA + H+ in the cytosol. R hydroxy acyl CoA thioesterase  C141, no gene assigned.
- 3 hydroxy 5Z 8Z tetradecedienic acid + ATP + CoA => 3 hydroxy 5Z 8Z tetradecedienyl CoA + AMP + Diphosphate in the cytosol. R 3 Hydroxyacid Acyl CoA Synthetase  C142, encoded by k141_28_20.
- 3 hydroxy 5Z 8Z tetradecedienyl CoA + H2O => 3 hydroxy 5Z 8Z tetradecedienic acid + CoA + H+ in the cytosol. R hydroxy acyl CoA thioesterase  C142, no gene assigned.
- 3 Hydroxyhexadecanoic acid + ATP + CoA => 3 Hydroxyhexadecanoyl CoA + AMP + Diphosphate in the cytosol. R 3 Hydroxyacid Acyl CoA Synthetase  C160, encoded by k141_28_20.
- 3 Hydroxyhexadecanoyl CoA + H2O => 3 Hydroxyhexadecanoic acid + CoA + H+ in the cytosol. R hydroxy acyl CoA thioesterase  C160, no gene assigned.
- 3 Hydroxypentanoic acid + ATP + CoA => 3 Hydroxpypentoyl CoA + AMP + Diphosphate in the cytosol. R 3 Hydroxyacid Acyl CoA Synthetase  C50, encoded by k141_28_20.
- 3 Hydroxpypentoyl CoA + H2O => 3 Hydroxypentanoic acid + CoA + H+ in the cytosol. R hydroxy acyl CoA thioesterase  C50, no gene assigned.
- 3 hydroxyhexanoic acid + ATP + CoA => (R)-Hydroxyhexanoyl-CoA + AMP + Diphosphate in the cytosol. R 3 Hydroxyacid Acyl CoA Synthetase  C60, encoded by k141_28_20.
- (R)-Hydroxyhexanoyl-CoA + H2O => 3 hydroxyhexanoic acid + CoA + H+ in the cytosol. R hydroxy acyl CoA thioesterase  C60, no gene assigned.
- 3 hydroxyheptanoic acid + ATP + CoA => 3 Hydroxyheptanoyl CoA + AMP + Diphosphate in the cytosol. R 3 Hydroxyacid Acyl CoA Synthetase  C70, encoded by k141_28_20.
- 3 Hydroxyheptanoyl CoA <=> H2O + Hep 2 enoyl CoA in the cytosol. 3 hydroxyacyl Coa dehydratase   3R  3 hydroxyheptanoyl CoA, no gene assigned.
- 3 Hydroxyheptanoyl CoA + H2O => 3 hydroxyheptanoic acid + CoA + H+ in the cytosol. R hydroxy acyl CoA thioesterase  C70, no gene assigned.
- 3 hydroxynonanoic acid + ATP + CoA => 3 Hydroxynonanoyl CoA + AMP + Diphosphate in the cytosol. R 3 Hydroxyacid Acyl CoA Synthetase  C90, encoded by k141_28_20.
- 3 Hydroxynonanoyl CoA + H2O => 3 hydroxynonanoic acid + CoA + H+ in the cytosol. R hydroxy acyl CoA thioesterase  C90, no gene assigned.
- 3 Hydroxy 10 phenyldecanoic acid + ATP + CoA => 3 Hydroxyphenyldecanoyl CoA + AMP + Diphosphate in the cytosol. R 3 Hydroxyacid Acyl CoA Synthetase  Phenyl C100, encoded by k141_28_20.
- 3 Hydroxyphenyldecanoyl CoA <=> H2O + Phenyl deca 2 enoyl CoA in the cytosol. 3 hydroxyacyl Coa dehydratase   3R  3 hydroxyphenyldecanoyl CoA, no gene assigned.
- 3 Hydroxyphenyldecanoyl CoA + H2O => 3 Hydroxy 10 phenyldecanoic acid + CoA + H+ in the cytosol. R hydroxy phenyl acyl CoA thioesterase  Phenyl C100, no gene assigned.
- 3 Hydroxyphenylbutanoic acid + ATP + CoA => 3 Hydroxyphenylbutanoyl CoA + AMP + Diphosphate in the cytosol. R 3 Hydroxyacid Acyl CoA Synthetase  Phenyl C40, encoded by k141_28_20.
- 3 Hydroxyphenylbutanoyl CoA + H2O => 3 Hydroxyphenylbutanoic acid + CoA + H+ in the cytosol. R hydroxy phenyl acyl CoA thioesterase  Phenyl C40, no gene assigned.
- 3 Hydroxy 5 phenylpentanoic acic + ATP + CoA => 3 Hydroxyphenylpentanoyl CoA + AMP + Diphosphate in the cytosol. R 3 Hydroxyacid Acyl CoA Synthetase  Phenyl C50, encoded by k141_28_20.
- 3 Hydroxyphenylpentanoyl CoA + H2O => 3 Hydroxy 5 phenylpentanoic acic + CoA + H+ in the cytosol. R hydroxy phenyl acyl CoA thioesterase  Phenyl C50, no gene assigned.
- 3 Hydroxy 6 phenylhexanoic acid + ATP + CoA => 3 Hydroxyphenylhexanoyl CoA + AMP + Diphosphate in the cytosol. R 3 Hydroxyacid Acyl CoA Synthetase  Phenyl C60, encoded by k141_28_20.
- 3 Hydroxyphenylhexanoyl CoA + H2O => 3 Hydroxy 6 phenylhexanoic acid + CoA + H+ in the cytosol. R hydroxy phenyl acyl CoA thioesterase  Phenyl C60, no gene assigned.
- 3 Hydroxy 7 phenylheptanoic acid + ATP + CoA => 3 Hydroxyphenylheptanoyl CoA + AMP + Diphosphate in the cytosol. R 3 Hydroxyacid Acyl CoA Synthetase  Phenyl C70, encoded by k141_28_20.
- 3 Hydroxyphenylheptanoyl CoA <=> H2O + Phenyl hepta 2 enoyl CoA in the cytosol. 3 hydroxyacyl Coa dehydratase   3R  3 hydroxyphenylheptanoyl CoA, no gene assigned.
- 3 Hydroxyphenylheptanoyl CoA + H2O => 3 Hydroxy 7 phenylheptanoic acid + CoA + H+ in the cytosol. R hydroxy phenyl acyl CoA thioesterase  Phenyl C70, no gene assigned.
- 3 Hydroxy 8 phenyloctanoic acid + ATP + CoA => 3 Hydroxyphenyloctanoyl CoA + AMP + Diphosphate in the cytosol. R 3 Hydroxyacid Acyl CoA Synthetase  Phenyl C80, encoded by k141_28_20.
- 3 Hydroxyphenyloctanoyl CoA <=> H2O + Phenyl octa 2 enoyl CoA in the cytosol. 3 hydroxyacyl Coa dehydratase   3R  3 hydroxyphenyloctanoyl CoA, no gene assigned.
- 3 Hydroxyphenyloctanoyl CoA + H2O => 3 Hydroxy 8 phenyloctanoic acid + CoA + H+ in the cytosol. R hydroxy phenyl acyl CoA thioesterase  Phenyl C80, no gene assigned.
- 3 Hydroxy 9 phenylnonanoic acid + ATP + CoA => 3 Hydroxyphenylnonanoyl CoA + AMP + Diphosphate in the cytosol. R 3 Hydroxyacid Acyl CoA Synthetase  Phenyl C90, encoded by k141_28_20.
- 3 Hydroxyphenylnonanoyl CoA <=> H2O + Phenyl nona 2 enoyl CoA in the cytosol. 3 hydroxyacyl Coa dehydratase   3R  3 hydroxyphenylnonanoyl CoA, no gene assigned.
- 3 Hydroxyphenylnonanoyl CoA + H2O => 3 Hydroxy 9 phenylnonanoic acid + CoA + H+ in the cytosol. R hydroxy phenyl acyl CoA thioesterase  Phenyl C90, no gene assigned.
- 3 Hydroxy 4 acetylthiobutanoic acid + ATP + CoA => 3 Hydroxy 4 acetylthiobutanyl CoA + AMP + Diphosphate in the cytosol. R 3 Hydroxyacid Acyl CoA Synthetase  Acetylthio C40, encoded by k141_28_20.
- 3 Hydroxy 4 acetylthiobutanyl CoA + H2O => 3 Hydroxy 4 acetylthiobutanoic acid + CoA + H+ in the cytosol. R hydroxy acetylthio acyl CoA thioesterase  Acetylthio C40, no gene assigned.
- 3 Hydroxy 6acetylthiohexanoic acid + ATP + CoA => 3 Hydroxy 6 acetylthiohexanoyl CoA + AMP + Diphosphate in the cytosol. R 3 Hydroxyacid Acyl CoA Synthetase  Acetylthio C60, encoded by k141_28_20.
- 3 Hydroxy 6 acetylthiohexanoyl CoA + H2O => 3 Hydroxy 6acetylthiohexanoic acid + CoA + H+ in the cytosol. R hydroxy acetylthio acyl CoA thioesterase  Acetylthio C60, no gene assigned.